Pathway: Biotin metabolism - Yersinia pseudotuberculosis MD67
KEGG pathway ypu00780
Organism: Yersinia pseudotuberculosis MD67 (Prokaryotes > Bacteria > Enterobacteria > Yersinia)
Genes are placed on KEGG's reference pathway by orthology. The organism may not use every step.
Class: Metabolism > Metabolism of cofactors and vitamins

Biotin biosynthesis, pimeloyl-ACP/CoA => biotin (module M00123, complete in this genome)
1. Pimeloyl-[acyl-carrier protein] => 8-Amino-7-oxononanoate. Pimeloyl-[acyl-carrier protein] + L-Alanine <=> 8-Amino-7-oxononanoate + Acyl-carrier protein + CO2 (R10124, EC 2.3.1.47). Catalysed by 8-amino-7-oxononanoate synthase: bioF (BZ21_445).
2. New starting compound: Pimeloyl-CoA => 8-Amino-7-oxononanoate. Pimeloyl-CoA + L-Alanine <=> 8-Amino-7-oxononanoate + CoA + CO2 (R03210, EC 2.3.1.47). Catalysed by 8-amino-7-oxononanoate synthase: bioF.
3. 8-Amino-7-oxononanoate => 7,8-Diaminononanoate. S-Adenosyl-L-methionine + 8-Amino-7-oxononanoate <=> S-Adenosyl-4-methylthio-2-oxobutanoate + 7,8-Diaminononanoate (R03231, EC 2.6.1.62). Catalysed by adenosylmethionine---8-amino-7-oxononanoate aminotransferase: bioA (BZ21_443).
4. 7,8-Diaminononanoate => Dethiobiotin. ATP + 7,8-Diaminononanoate + CO2 <=> ADP + Orthophosphate + Dethiobiotin (R03182, EC 6.3.3.3). Catalysed by dethiobiotin synthetase: bioD (BZ21_447).
5. Dethiobiotin => Biotin. Dethiobiotin + Sulfur donor + 2 S-Adenosyl-L-methionine + 2 e- + 2 H+ <=> Biotin + 2 L-Methionine + 2 5'-Deoxyadenosine (R01078, EC 2.8.1.6). Catalysed by biotin synthase: bioB (BZ21_444).

Pimeloyl-ACP biosynthesis, BioC-BioH pathway, malonyl-ACP => pimeloyl-ACP (module M00572, partly present)
1. Malonyl-[acyl-carrier protein] => Malonyl-[acp] methyl ester. S-Adenosyl-L-methionine + Malonyl-[acyl-carrier protein] <=> S-Adenosyl-L-homocysteine + Malonyl-[acp] methyl ester (R09543, EC 2.1.1.197). Catalysed by malonyl-CoA O-methyltransferase: bioC (BZ21_446).
2. Malonyl-[acp] methyl ester => 3-Ketoglutaryl-[acp] methyl ester. Malonyl-[acp] methyl ester + Malonyl-[acyl-carrier protein] <=> 3-Ketoglutaryl-[acp] methyl ester + CO2 + Acyl-carrier protein (R10115, EC 2.3.1.179, 2.3.1.41). Catalysed by 3-oxoacyl-[acyl-carrier-protein] synthase I: fabB (BZ21_1922), BZ21_809; 3-oxoacyl-[acyl-carrier-protein] synthase II: fabF (BZ21_1763), fabF (BZ21_726).
3. 3-Ketoglutaryl-[acp] methyl ester => 3-Hydroxyglutaryl-[acp] methyl ester. 3-Ketoglutaryl-[acp] methyl ester + NADPH + H+ <=> 3-Hydroxyglutaryl-[acp] methyl ester + NADP+ (R10116, EC 1.1.1.100). Catalysed by 3-oxoacyl-[acyl-carrier protein] reductase: fabG (BZ21_1765), BZ21_810.
4. 3-Hydroxyglutaryl-[acp] methyl ester => Enoylglutaryl-[acp] methyl ester. 3-Hydroxyglutaryl-[acp] methyl ester <=> Enoylglutaryl-[acp] methyl ester + H2O (R10117, EC 4.2.1.59). Catalysed by 3-hydroxyacyl-[acyl-carrier-protein] dehydratase: fabZ (BZ21_2305), BZ21_808.
5. Enoylglutaryl-[acp] methyl ester => Glutaryl-[acp] methyl ester. Reaction R10118. No gene is listed for this step.
6. Glutaryl-[acp] methyl ester => 3-Ketopimeloyl-[acp] methyl ester. Glutaryl-[acp] methyl ester + Malonyl-[acyl-carrier protein] <=> 3-Ketopimeloyl-[acp] methyl ester + CO2 + Acyl-carrier protein (R10119, EC 2.3.1.179, 2.3.1.41). Catalysed by 3-oxoacyl-[acyl-carrier-protein] synthase I: fabB, BZ21_809; 3-oxoacyl-[acyl-carrier-protein] synthase II: fabF.
7. 3-Ketopimeloyl-[acp] methyl ester => 3-Hydroxypimeloyl-[acp] methyl ester. 3-Ketopimeloyl-[acp] methyl ester + NADPH + H+ <=> 3-Hydroxypimeloyl-[acp] methyl ester + NADP+ (R10120, EC 1.1.1.100). Catalysed by 3-oxoacyl-[acyl-carrier protein] reductase: fabG, BZ21_810.
8. 3-Hydroxypimeloyl-[acp] methyl ester => Enoylpimeloyl-[acp] methyl ester. 3-Hydroxypimeloyl-[acp] methyl ester <=> Enoylpimeloyl-[acp] methyl ester + H2O (R10121, EC 4.2.1.59). Catalysed by 3-hydroxyacyl-[acyl-carrier-protein] dehydratase: fabZ, BZ21_808.
9. Enoylpimeloyl-[acp] methyl ester => Pimeloyl-[acyl-carrier protein] methyl ester. Reaction R10122. No gene is listed for this step.
10. Pimeloyl-[acyl-carrier protein] methyl ester => Pimeloyl-[acyl-carrier protein]. Pimeloyl-[acyl-carrier protein] methyl ester + H2O <=> Pimeloyl-[acyl-carrier protein] + Methanol (R09725, EC 3.1.1.85). Catalysed by pimeloyl-[acyl-carrier protein] methyl ester esterase: bioH (BZ21_3105).

Further reactions
  8-Amino-7-(carboxyamino)nonanoate => Dethiobiotin. 8-Amino-7-(carboxyamino)nonanoate + ATP <=> Dethiobiotin + ADP + Orthophosphate (R12934, EC 6.3.3.3). Catalysed by dethiobiotin synthetase: bioD.
  Biotin => Biotinyl-5'-AMP. ATP + Biotin <=> Diphosphate + Biotinyl-5'-AMP (R01074, EC 6.3.4.15). Catalysed by BirA family transcriptional regulator, biotin operon repressor / biotin---[acetyl-CoA-carboxylase] ligase: birA (BZ21_3635).
  Biotinyl-5'-AMP => Holo-[carboxylase]. Biotinyl-5'-AMP + Apo-[carboxylase] <=> AMP + Holo-[carboxylase] (R05145, EC 6.3.4.15). Catalysed by BirA family transcriptional regulator, biotin operon repressor / biotin---[acetyl-CoA-carboxylase] ligase: birA.
  Biotin sulfoxide => Biotin. Biotin sulfoxide + NADPH + H+ <=> Biotin + NADP+ + H2O (R10127, EC 1.-.-.-). Catalysed by biotin/methionine sulfoxide reductase: BZ21_2361.

Modules complete in this genome
  Biotin biosynthesis, pimeloyl-ACP/CoA => biotin (M00123)
